Pathway: Degradation of aromatic compounds - Daphnia magna (water flea)
KEGG pathway dmk01220
Organism: Daphnia magna (water flea) (Eukaryotes > Animals > other Arthropods > Crustaceans)
Derived from the reference map by orthology, which does not show that the pathway is active here.
Class: Pathway map

[Reactions]
  2-Carboxy-2,5-dihydro-5-oxofuran-2-acetate => 2-Oxo-2,3-dihydrofuran-5-acetate. 2-Carboxy-2,5-dihydro-5-oxofuran-2-acetate <=> 2-Oxo-2,3-dihydrofuran-5-acetate + CO2 (R03470, EC 4.1.1.44). Catalysed by 4-carboxymuconolactone decarboxylase: 123468670.
  6-Hydroxyhexanoic acid => Adipate semialdehyde. 6-Hydroxyhexanoic acid + NADP+ <=> Adipate semialdehyde + NADPH + H+ (R05231, EC 1.1.1.2). Catalysed by alcohol dehydrogenase (NADP+): 116915759, 116926692, 116931900, 116936513.
  1-Hydroxymethylnaphthalene => 1-Naphthaldehyde. 1-Hydroxymethylnaphthalene + NAD+ <=> 1-Naphthaldehyde + NADH + H+ (R06917, EC 1.1.1.1). Catalysed by S-(hydroxymethyl)glutathione dehydrogenase / alcohol dehydrogenase: Fdh (116925441).
  (2-Naphthyl)methanol => 2-Naphthaldehyde. (2-Naphthyl)methanol + NAD+ <=> 2-Naphthaldehyde + NADH + H+ (R06927, EC 1.1.1.1). Catalysed by S-(hydroxymethyl)glutathione dehydrogenase / alcohol dehydrogenase: Fdh.
